EMBL GEMs Hoeflea olei JC234: Cysteine Metabolism
Organism: Hoeflea olei JC234
9 reactions and 16 genes.
The model file names no subsystems; reactions are grouped by the subsystem or pathway that their identifiers have in BiGG, VMH, KEGG or MetaCyc, so a group may be only a fragment of its pathway.

reaction | equation | compartment | EC | gene rule | PMID
AMPTASECG: Alanyl aminopeptidase (cys-gly) | Cys-Gly + H2O -> L-Cysteine + Glycine | cytosol | 3.4.13.18 | WP_066183966.1 or WP_066184050.1 | -
CYSDS: Cysteine Desulfhydrase | L-Cysteine + H2O -> Hydrogen sulfide + Ammonium + Pyruvate | cytosol | 4.4.1.8 | WP_066175331.1 | -
CYSS: Cysteine synthase | O-Acetyl-L-serine + Hydrogen sulfide -> Acetate + L-Cysteine + H+ | cytosol | 2.5.1.65 | WP_066175466.1 or WP_066178749.1 or WP_066181506.1 | -
SADT2: Sulfate adenyltransferase | ATP + GTP + H2O + Sulfate -> Adenosine 5'-phosphosulfate + GDP + Phosphate + Diphosphate | cytosol | 2.7.7.4 | WP_066181278.1 or (WP_066176391.1 and WP_066176393.1) | -
ADSK: Adenylyl-sulfate kinase | Adenosine 5'-phosphosulfate + ATP -> ADP + H+ + 3'-Phosphoadenylyl sulfate | cytosol | 2.7.1.25 | - | -
PAPSR2: Phosphoadenylyl-sulfate reductase (glutaredoxin) | Glutaredoxin (reduced) + 3'-Phosphoadenylyl sulfate -> Glutaredoxin (oxidized) + 2 H+ + Adenosine 3',5'-bisphosphate + Sulfite | cytosol | 1.8.4.8 | WP_066175808.1 or WP_066176941.1 | -
BPNT: 3',5'-bisphosphate nucleotidase | H2O + Adenosine 3',5'-bisphosphate -> AMP + Phosphate | cytosol | 3.1.3.7 | WP_066175397.1 or WP_066176559.1 | -
SERAT: Serine O-acetyltransferase | Acetyl-CoA + L-Serine <-> O-Acetyl-L-serine + CoA | cytosol | 2.3.1.30 | WP_066175308.1 or WP_066178104.1 | -
SLCYSS: O-acetyl-L-serine sulfhydrylase | O-Acetyl-L-serine + Thiosulfate -> Acetate + S-Sulfo-L-cysteine | cytosol | 2.5.1.47 | WP_066181939.1 | -